Lactobacillus plantarum strain FlyG11.2.6 (Tjmoutinho/Lactobacillus): Pantothenate and CoA biosynthesis
Organism: Lactiplantibacillus plantarum
11 reactions and 8 genes.
The model file names no subsystems; reactions are grouped by the subsystem or pathway that their identifiers have in BiGG, VMH, KEGG or MetaCyc, so a group may be only a fragment of its pathway.

1. ATP:pantothenate 4'-phosphotransferase (rxn12510_c), EC 2.7.1.33
   ATP + PAN <-> ADP + H+ + 4-phosphopantothenate  (cytosol)
   Genes: 1590_._610_._peg_._471 or 1590_._610_._peg_._471

2. (R)-4'-Phosphopantothenate:L-cysteine ligase (rxn09177_c), EC 6.3.2.5
   CTP + L-Cysteine + 4-phosphopantothenate -> PPi + CMP + 2 H+ + (R)-4'-Phosphopantothenoyl-L-cysteine  (cytosol)
   Genes: 1590_._610_._peg_._1452

3. ATP:pantothenate 4'-phosphotransferase (rxn03047_c), EC 2.7.1.33
   ATP + N-Pantothenoylcysteine <-> ADP + H+ + (R)-4'-Phosphopantothenoyl-L-cysteine  (cytosol)
   Genes: 1590_._610_._peg_._471

4. N-[(R)-4'-Phosphopantothenoyl]-L-cysteine carboxy-lyase (rxn02341_c), EC 4.1.1.36
   H+ + (R)-4'-Phosphopantothenoyl-L-cysteine -> CO2 + Phosphopantetheine  (cytosol)
   Genes: 1590_._610_._peg_._1452 and 1590_._610_._peg_._1452

5. ATP:pantetheine-4'-phosphate adenylyltransferase (rxn02175_c), EC 2.7.7.3
   ATP + Phosphopantetheine <-> PPi + Dephospho-CoA  (cytosol)
   Genes: 1590_._610_._peg_._974

6. ATP:dephospho-CoA 3'-phosphotransferase (rxn00100_c), EC 2.7.1.24
   ATP + Dephospho-CoA -> ADP + CoA + H+  (cytosol)
   Genes: 1590_._610_._peg_._1551

7. ATP:pantothenate 4'-phosphotransferase (rxn02128_c), EC 2.7.1.33, 2.7.1.34
   ATP + Pantetheine <-> ADP + H+ + Phosphopantetheine  (cytosol)
   Genes: 1590_._610_._peg_._471

8. (R)-4'-Phosphopantothenate:L-cysteine ligase (rxn12512_c), EC 6.3.2.5, 6.3.2.51
   ATP + L-Cysteine + 4-phosphopantothenate -> PPi + AMP + 2 H+ + (R)-4'-Phosphopantothenoyl-L-cysteine  (cytosol)
   Genes: 1590_._610_._peg_._1452

9. (R)-Pantoate:NADP+ 2-oxidoreductase (rxn01790_c), EC 1.1.1.169
   NADP + Pantoate <-> NADPH + H+ + 2-Dehydropantoate  (cytosol)
   Genes: (1590_._610_._peg_._1724 or 1590_._610_._peg_._2635 or 1590_._610_._peg_._2929) or (1590_._610_._peg_._1724 or 1590_._610_._peg_._2635 or 1590_._610_._peg_._2929)

10. 5,10-Methylenetetrahydrofolate:3-methyl-2-oxobutanoate hydroxymethyltransferase (rxn00912_c), EC 2.1.2.11
   H2O + 3-Methyl-2-oxobutanoate + 5-10-Methylenetetrahydrofolate <-> Tetrahydrofolate + 2-Dehydropantoate  (cytosol)
   Genes: 1590_._610_._peg_._2995

11. CoA:apo-[acyl-carrier-protein] pantetheinephosphotransferase (rxn06023_c), EC 2.7.8.-, 2.7.8.7
   CoA + apo-ACP -> Adenosine 3-5-bisphosphate + ACP  (cytosol)